Peptide metabolism in Staphylococcus aureus HI013
Subsystem of AGORA2 Staphylococcus aureus HI013, a genome-scale metabolic model of Staphylococcus aureus HI013, version 2.01. It holds 18 reactions and 3 genes.

reaction | equation | compartment | EC | gene rule | PMID
Hydrolysis of L-alanyl-L-aspartate | L-alanyl-L-aspartate + H2O <-> L-alanine + L-aspartate | cytosol | 3.4.11.23 | SWA_RS16725 or SWA_RS11285 or SWA_RS14515 | -
Hydrolysis of L-alanyl-L-glutamine | L-alanyl-L-glutamine + H2O <-> L-alanine + L-glutamine | cytosol | 3.4.11.23 | SWA_RS16725 or SWA_RS11285 or SWA_RS14515 | -
Hydrolysis of L-alanyl-L-glutamate | L-alanyl-L-glutamate + H2O <-> L-alanine + L-glutamate | cytosol | 3.4.11.23 | SWA_RS16725 or SWA_RS11285 or SWA_RS14515 | -
Hydrolysis of L-alanylglycine | L-alanylglycine + H2O <-> L-alanine + Glycine | cytosol | 3.4.11.23 | SWA_RS16725 or SWA_RS11285 or SWA_RS14515 | -
Hydrolysis of L-alanyl-L-histidine | L-alanyl-L-histidine + H2O <-> L-alanine + L-histidine | cytosol | 3.4.11.23 | SWA_RS16725 or SWA_RS11285 or SWA_RS14515 | -
Hydrolysis of L-alanyl-L-leucine | L-alanyl-L-leucine + H2O <-> L-alanine + L-leucine | cytosol | 3.4.11.23 | SWA_RS16725 or SWA_RS11285 or SWA_RS14515 | -
Hydrolysis of L-alanyl-L-threonine | L-alanyl-L-threonine + H2O <-> L-alanine + L-threonine | cytosol | 3.4.11.23 | SWA_RS16725 or SWA_RS11285 or SWA_RS14515 | -
Hydrolysis of L-methionyl-L-alanine | H2O + L-methionyl-L-alanine <-> L-alanine + L-methionine | cytosol | 3.4.11.23 | SWA_RS16725 or SWA_RS11285 or SWA_RS14515 | -
Hydrolysis of Glycyl-L-methionine | Glycyl-L-methionine + H2O <-> Glycine + L-methionine | cytosol | 3.4.11.23 | SWA_RS16725 or SWA_RS11285 or SWA_RS14515 | -
Hydrolysis of Glycyl-L-asparagine | Glycyl-L-asparagine + H2O <-> L-asparagine + Glycine | cytosol | 3.4.11.23 | SWA_RS16725 or SWA_RS11285 or SWA_RS14515 | -
Hydrolysis of Glycyl-L-aspartate | Glycyl-L-aspartate + H2O <-> L-aspartate + Glycine | cytosol | 3.4.11.23 | SWA_RS16725 or SWA_RS11285 or SWA_RS14515 | -
Hydrolysis of Glycyl-L-glutamine | Glycyl-L-glutamine + H2O <-> L-glutamine + Glycine | cytosol | 3.4.11.23 | SWA_RS16725 or SWA_RS11285 or SWA_RS14515 | -
Hydrolysis of Glycyl-L-glutamate | Glycyl-L-glutamate + H2O <-> L-glutamate + Glycine | cytosol | 3.4.11.23 | SWA_RS16725 or SWA_RS11285 or SWA_RS14515 | -
Hydrolysis of Glycylleucine | Glycylleucine + H2O <-> Glycine + L-leucine | cytosol | 3.4.11.2 | SWA_RS16725 or SWA_RS11285 or SWA_RS14515 | -
Hydrolysis of Glycylphenylalanine | Glycylphenylalanine + H2O <-> Glycine + L-phenylalanine | cytosol | 3.4.11.2 | SWA_RS16725 or SWA_RS11285 or SWA_RS14515 | -
Hydrolysis of Prolylglycine | Glycylproline + H2O <-> Glycine + L-proline | cytosol | 3.4.13.18 | SWA_RS16725 or SWA_RS11285 or SWA_RS14515 | -
Hydrolysis of Glycyl-L-tyrosine | Glycyl-L-tyrosine + H2O <-> Glycine + L-tyrosine | cytosol | 3.4.11.23 | SWA_RS16725 or SWA_RS11285 or SWA_RS14515 | -
Gly-Cys aminopeptidase | Gly-Cys + H2O -> L-cysteine + Glycine | cytosol | - | SWA_RS16725 or SWA_RS11285 or SWA_RS14515 | -

Genes: SWA_RS16725, SWA_RS11285, SWA_RS14515